Folate metabolism in Mycoplasma pneumoniae 309
Subsystem of AGORA 1.03 Mycoplasma pneumoniae 309, a genome-scale metabolic model of Mycoplasma pneumoniae 309. It holds 7 reactions and 4 genes.

1. dihydrofolate reductase (DHFOR2)
   7,8-Dihydrofolate + Nicotinamide adenine dinucleotide phosphate <-> Folate + Nicotinamide adenine dinucleotide phosphate - reduced  (cytosol)
   Genes: g.24310.CDS.718 or g.24310.CDS.707

2. Dihydrofolate Reductase (DHFR), EC 1.5.1.3
   7,8-Dihydrofolate + proton + Nicotinamide adenine dinucleotide phosphate - reduced <-> Nicotinamide adenine dinucleotide phosphate + 5,6,7,8-Tetrahydrofolate  (cytosol)
   Genes: g.24310.CDS.718 or g.24310.CDS.707

3. 5-Formethyltetrahydrofolate Cyclo-Ligase (FTHFCL), EC 6.3.3.2
   5-formyltetrahydrofolate(2-) + ATP -> ADP + 5,10-Methenyltetrahydrofolate + hydrogenphosphate  (cytosol)
   Genes: g.24310.CDS.127

4. Methenyltetrahydrofolate Cyclohydrolase (MTHFC), EC 1.5.1.15, 3.5.4.9
   Water + 5,10-Methenyltetrahydrofolate <-> 10-Formyltetrahydrofolate + proton  (cytosol)
   Genes: g.24310.CDS.680 and g.24310.CDS.680

5. formyltetrahydrofolate deformylase (FTHFD), EC 3.5.1.10
   10-Formyltetrahydrofolate + Water -> Formate + proton + 5,6,7,8-Tetrahydrofolate  (cytosol)

6. Methylenetetrahydrofolate Dehydrogenase (NADP) (MTHFD), EC 1.5.1.5
   5,10-Methylenetetrahydrofolate + Nicotinamide adenine dinucleotide phosphate <-> 5,10-Methenyltetrahydrofolate + Nicotinamide adenine dinucleotide phosphate - reduced  (cytosol)
   Genes: g.24310.CDS.680 and g.24310.CDS.680

7. Methylenetetrahydrofolate Dehydrogenase (NAD) (MTHFD2), EC 1.5.1.15
   5,10-Methylenetetrahydrofolate + Nicotinamide adenine dinucleotide <-> 5,10-Methenyltetrahydrofolate + Nicotinamide adenine dinucleotide - reduced  (cytosol)